N10-formyl-tetrahydrofolate biosynthesis in Hyphomicrobium nitrativorans
Subsystem of Hyphomicrobium-nitrativorans (paromita98/RECONSTRUCTION-OF-GENOME-SCALE-METABOLIC-MODEL), a genome-scale metabolic model of Hyphomicrobium nitrativorans. It holds 15 reactions and 5 genes.

1. 5-Methyltetrahydrofolate:L-homocysteine S-methyltransferase, EC 2.1.1.13
   Homocysteine + 5-Methyltetrahydrofolate => L-Methionine + Tetrahydrofolate  (cytosol)

2. 5,6,7,8-Tetrahydrofolate:NAD+ oxidoreductase, EC 1.5.1.3, 1.5.1.4
   NAD + Tetrahydrofolate <=> H+ + NADH + Dihydrofolate  (cytosol)

3. 5,6,7,8-Tetrahydrofolate:NADP+ oxidoreductase, EC 1.5.1.3, 1.5.1.4
   NADP + Tetrahydrofolate <=> H+ + NADPH + Dihydrofolate  (cytosol)

4. Dihydrofolate:NAD+ oxidoreductase, EC 1.5.1.3, 1.5.1.4
   NAD + Dihydrofolate <=> H+ + NADH + Folate  (cytosol)

5. Dihydrofolate:NADP+ oxidoreductase, EC 1.5.1.3, 1.5.1.4
   H+ + NADPH + Folate => NADP + Dihydrofolate  (cytosol)

6. 5,6,7,8-tetrahydrofolate:NADP+ oxidoreductase, EC 1.5.1.3, 1.5.1.4
   2 H+ + 2 NADPH + Folate => 2 NADP + Tetrahydrofolate  (cytosol)

7. 5,10-Methylenetetrahydrofolate:glycine hydroxymethyltransferase, EC 2.1.2.1
   H2O + Glycine + 5-10-Methylenetetrahydrofolate <=> L-Serine + Tetrahydrofolate  (cytosol)
   Genes: NC_022997_1_1937976_1939247

8. 5,10-methylenetetrahydromethanopterin:glycine hydroxymethyltransferase, EC 2.1.2.1
   L-Serine + H4MPT => H2O + Glycine + 5,10-Methylenetetrahydromethanopterin  (cytosol)
   Genes: NC_022997_1_1937976_1939247

9. TMDSf, EC 2.1.1.45
   5-10-Methylenetetrahydrofolate + dUMP + FMNH2 <=> H+ + FMN + Tetrahydrofolate + dTMP  (cytosol)
   Genes: NC_022997_1_3267514_3268305

10. 5,6,7,8-Tetrahydrofolate:NAD+ oxidoreductase, EC 1.5.1.3, 1.5.1.4
   2 H+ + 2 NADH + Folate => 2 NAD + Tetrahydrofolate  (cytosol)

11. 5,10-methylenetetrahydrofolate:NADP+ oxidoreductase, EC 1.5.1.5
   NADP + 5-10-Methylenetetrahydrofolate <=> NADPH + 5-10-Methenyltetrahydrofolate  (cytosol)
   Genes: NC_022997_1_791248_792144

12. 5,10-Methenyltetrahydrofolate 5-hydrolase(decyclizing), EC 3.5.4.9
   H2O + 5-10-Methenyltetrahydrofolate <=> H+ + 10-Formyltetrahydrofolate  (cytosol)
   Genes: NC_022997_1_791248_792144

13. 5,10-Methylenetetrahydrofolate:dUMP C-methyltransferase, EC 2.1.1.45
   5-10-Methylenetetrahydrofolate + dUMP => Dihydrofolate + dTMP  (cytosol)
   Genes: NC_022997_1_3267514_3268305

14. 5-Formyltetrahydrofolate cyclo-ligase (ADP-forming), EC 6.3.3.2
   ATP + 5-Formyltetrahydrofolate => ADP + Phosphate + 5-10-Methenyltetrahydrofolate  (cytosol)
   Genes: NC_022997_1_1299013_1299939

15. 5-methyltetrahydropteroyltri-L-glutamate:L-selenohomocysteine Se-methyltransferase, EC 2.1.1.14
   5-Methyltetrahydropteroyltri-L-glutamate + Selenohomocysteine <=> Tetrahydropteroyltri-L-glutamate + Selenomethionine  (cytosol)
   Genes: NC_022997_1_1961181_1963538

Genes: NC_022997_1_1937976_1939247, NC_022997_1_791248_792144, NC_022997_1_3267514_3268305, NC_022997_1_1299013_1299939, NC_022997_1_1961181_1963538